Geobacillus thermoglucosidasius genome-scale model (biosustain/p-thermo): 00550 - Peptidoglycan biosynthesis
Organism: an organism or community that the file does not name
12 reactions and 14 genes.

1. Phosphoenolpyruvate:UDP-N-acetyl-D-glucosamine 1-carboxyvinyl-transferase (UAGCVT), EC 2.5.1.7
   UDP-N-acetyl-D-glucosamine + Phosphoenolpyruvate → H+ + Orthophosphate + UDP-N-acetyl-3-(1-carboxyvinyl)-D-glucosamine  (cytosol)
   Genes: RTMO03965 or RTMO00218

2. UDP-N-acetylmuramate:NADP+ oxidoreductase (UACCGOR), EC 1.3.1.98
   NADH + H+ + UDP-N-acetyl-3-(1-carboxyvinyl)-D-glucosamine → NAD+ + UDP-N-acetylmuramate  (cytosol)
   Genes: RTMO03928 or RTMO04093

3. UDP-N-acetylmuramate:L-alanine ligase (ADP-forming) (UAMAS), EC 6.3.2.8
   ATP + L-Alanine + UDP-N-acetylmuramate → UDP-N-acetylmuramoyl-L-alanine + H+ + ADP + Orthophosphate  (cytosol)
   Genes: RTMO02393

4. UDP-N-acetylmuramoyl-L-alanine:D-glutamate ligase(ADP-forming) (UAMAGS), EC 6.3.2.9
   D-Glutamate + ATP + UDP-N-acetylmuramoyl-L-alanine → UDP-N-acetylmuramoyl-L-alanyl-D-glutamate + H+ + ADP + Orthophosphate  (cytosol)
   Genes: RTMO04095

5. UDP-N-acetylmuramoyl-L-alanyl-D-glutamate:meso-2,6-diaminoheptanedioate ligase (ADP-forming) (UAAGDS), EC 6.3.2.13
   ATP + meso-2,6-Diaminoheptanedioate + UDP-N-acetylmuramoyl-L-alanyl-D-glutamate → UDP-N-acetylmuramoyl-L-alanyl-D-gamma-glutamyl-meso-2,6- + H+ + ADP + Orthophosphate  (cytosol)
   Genes: RTMO04100

6. UDP-N-acetylmuramoyl-L-alanyl-D-glutamyl-meso-2,6-diaminoheptanedioate:D-alanyl-D-alanine ligase(ADP-forming) (UGMDDS), EC 6.3.2.10
   UDP-N-acetylmuramoyl-L-alanyl-D-gamma-glutamyl-meso-2,6- + ATP + D-Alanyl-D-alanine → UDP-N-acetylmuramoyl-L-alanyl-D-glutamyl-6-carboxy-L-lysyl-D-alanyl- + H+ + ADP + Orthophosphate  (cytosol)
   Genes: RTMO00344

7. UDP-N-acetylmuramoyl-L-alanyl-gamma-D-glutamyl-meso-2,6-diaminopimeloyl-D-alanyl-D-alanine:undecaprenyl-phosphate phospho-N-acetylmuramoyl-pentapeptide-transferase (PAPPT3), EC 2.7.8.13
   di-trans,poly-cis-Undecaprenyl phosphate + UDP-N-acetylmuramoyl-L-alanyl-D-glutamyl-6-carboxy-L-lysyl-D-alanyl- → Undecaprenyl-diphospho-N-acetylmuramoyl-L-alanyl-D-glutamyl-meso- + H+ + UMP  (cytosol)
   Genes: RTMO04098

8. UDP-N-acetyl-D-glucosamine:undecaprenyl-diphospho-N-acetylmuramoyl-L-alanyl-gamma-D-glutamyl-meso-2,6-diaminopimeloyl-D-alanyl-D-alanine 4-beta-N-acetylglucosaminlytransferase (UAGPT3), EC 2.4.1.227
   Undecaprenyl-diphospho-N-acetylmuramoyl-L-alanyl-D-glutamyl-meso- + UDP-N-acetyl-D-glucosamine ⇌ Undecaprenyl-diphospho-N-acetylmuramoyl-(N-acetylglucosamine)-L- + UDP  (cytosol)
   Genes: RTMO00339

9. UDP-N-acetylmuramate:NADP+ oxidoreductase (UAPGR), EC 1.3.1.98
   NADPH + H+ + UDP-N-acetyl-3-(1-carboxyvinyl)-D-glucosamine → UDP-N-acetylmuramate + NADP+  (cytosol)
   Genes: RTMO03928 or RTMO04093

10. D-alanine:D-alanine ligase (ADP-forming) (ALAALAr), EC 6.3.2.4
   2 D-Alanine + ATP → D-Alanyl-D-alanine + H+ + ADP + Orthophosphate  (cytosol)
   Genes: RTMO00343

11. (2E,6E)-farnesyl-diphosphate:isopentenyl-diphosphate cistransferase (adding 8 isopentenyl units) (FRDPPT), EC 2.5.1.31
   8 Isopentenyl + trans,trans-Farnesyl → 8 Pyrophosphate + 8 H+ + Undecaprenyldiphosphate  (cytosol)
   Genes: RTMO04553

12. undecaprenyl-diphosphate phosphohydrolase (DTPCUDCPPPH), EC 3.6.1.27
   Water + Undecaprenyldiphosphate → di-trans,poly-cis-Undecaprenyl phosphate + Orthophosphate  (cytosol)
   Genes: RTMO04924 or RTMO00303

Genes: RTMO03965, RTMO00218, RTMO00343, RTMO04095, RTMO04100, RTMO03928, RTMO04093, RTMO02393, RTMO00344, RTMO00339, RTMO04924, RTMO00303, RTMO04098, RTMO04553